Cardiolipin Biosynthesis CL(16:0/16:0/16:0/16:0) (SMP0068405, PW069415)

Organism: Mus musculus
Category: Metabolic

Summary
Cardiolipin (CL) is an important component of the inner mitochondrial membrane where it constitutes about 20% of the total lipid composition. It is essential for the optimal function of numerous enzymes that are involved in mitochondrial energy metabolism (Wikipedia). Cardiolipin biosynthesis occurs mainly in the mitochondria, but there also exists an alternative synthesis route for CDP-diacylglycerol that takes place in the endoplasmic reticulum. This second route may supplement this pathway. All membrane-localized enzymes are coloured dark green in the image. First, dihydroxyacetone phosphate (or glycerone phosphate) from glycolysis is used by the cytosolic enzyme glycerol-3-phosphate dehydrogenase [NAD(+)] to synthesize sn-glycerol 3-phosphate. Second, the mitochondrial outer membrane enzyme glycerol-3-phosphate acyltransferase esterifies an acyl-group to the sn-1 position of sn-glycerol 3-phosphate to form 1-acyl-sn-glycerol 3-phosphate (lysophosphatidic acid or LPA). Third, the enzyme 1-acyl-sn-glycerol-3-phosphate acyltransferase converts LPA into phosphatidic acid (PA or 1,2-diacyl-sn-glycerol 3-phosphate) by esterifying an acyl-group to the sn-2 position of the glycerol backbone. PA is then transferred to the inner mitochondrial membrane to continue cardiolipin synthesis. Fourth, magnesium-dependent phosphatidate cytidylyltransferase catalyzes the conversion of PA into CDP-diacylglycerol. Fifth, CDP-diacylglycerol--glycerol-3-phosphate 3-phosphatidyltransferase synthesizes phosphatidylglycerophosphate (PGP). Sixth, phosphatidylglycerophosphatase and protein-tyrosine phosphatase dephosphorylates PGP to form phosphatidylglycerol (PG). Last, cardiolipin synthase catalyzes the synthesis of cardiolipin by transferring a phosphatidyl group from a second CDP-diacylglycerol to PG. It requires a divalent metal cation cofactor.

Proteins
Glycerol-3-phosphate acyltransferase 1, mitochondrial (Gpam, Q61586); Phosphatidylglycerophosphatase and protein-tyrosine phosphatase 1 (Ptpmt1, Q66GT5); CDP-diacylglycerol--glycerol-3-phosphate 3-phosphatidyltransferase, mitochondrial (Pgs1, Q8BHF7); Phosphatidate cytidylyltransferase 2 (Cds2, Q99L43); 1-acyl-sn-glycerol-3-phosphate acyltransferase epsilon (Agpat5, Q9D1E8); Cardiolipin synthase (CMP-forming) (Crls1, Q80ZM8); Glycerol-3-phosphate dehydrogenase [NAD(+)], cytoplasmic (Gpd1, P13707)

Metabolites
CDP-DG(16:0/16:0); CL(16:0/16:0/16:0/16:0); Coenzyme A; Cytidine monophosphate; Cytidine triphosphate; Dihydroxyacetone phosphate; Glycerol 3-phosphate; Hydrogen Ion; LPA(16:0/0:0); NAD; NADH; PA(16:0/16:0); PG(16:0/16:0); PGP(16:0/16:0); Palmityl-CoA; Phosphate; Pyrophosphate; Water

Reactions
1. NADH + Dihydroxyacetone phosphate + Hydrogen Ion => NAD + Glycerol 3-phosphate; catalyst: Glycerol-3-phosphate dehydrogenase [NAD(+)], cytoplasmic (Gpd1)
2. Palmityl-CoA + Glycerol 3-phosphate => Coenzyme A + LPA(16:0/0:0); catalyst: Glycerol-3-phosphate acyltransferase 1, mitochondrial (Gpam)
3. Palmityl-CoA + LPA(16:0/0:0) => Coenzyme A + PA(16:0/16:0); catalyst: 1-acyl-sn-glycerol-3-phosphate acyltransferase epsilon (Agpat5)
4. Transport: PA(16:0/16:0) [Mitochondrial Outer Membrane] => PA(16:0/16:0) [Mitochondrial Inner Membrane]
5. Cytidine triphosphate + PA(16:0/16:0) => Pyrophosphate + CDP-DG(16:0/16:0); catalyst: Phosphatidate cytidylyltransferase 2 (Cds2); EC 2.7.7.41
6. Glycerol 3-phosphate + CDP-DG(16:0/16:0) => Cytidine monophosphate + PGP(16:0/16:0); catalyst: CDP-diacylglycerol--glycerol-3-phosphate 3-phosphatidyltransferase, mitochondrial (Pgs1); EC 2.7.8.5
7. Water + PGP(16:0/16:0) => PG(16:0/16:0) + Phosphate; catalyst: Phosphatidylglycerophosphatase and protein-tyrosine phosphatase 1 (Ptpmt1)
8. PG(16:0/16:0) + CDP-DG(16:0/16:0) => Cytidine monophosphate + CL(16:0/16:0/16:0/16:0); catalyst: Cardiolipin synthase (CMP-forming) (Crls1)

Linked pathways
Glycolysis via Dihydroxyacetone phosphate